A KEGG organism pathway
Organism: Vreelandella titanicae (Prokaryotes > Bacteria > other Gammaproteobacteria > Vreelandella)
Derived from the reference map by orthology, which does not show that the pathway is active here.
Only part of this genome's gene assignments is listed here. (part 1 of 2)

Reaction sequence 1
1. Oxaloacetate + Propanoyl-CoA <=> 2-Methylcitrate. 2-Methylcitrate + CoA <=> Propanoyl-CoA + Oxaloacetate + H2O (R00931, EC 2.3.3.5). Catalysed by 2-methylcitrate synthase: prpC (HZS52_13810).
2. 2-Methylcitrate <=> 2-Methyl-trans-aconitate. 2-Methylcitrate <=> 2-Methyl-trans-aconitate + H2O (R11263, EC 4.2.1.117). Catalysed by 2-methylcitrate dehydratase (2-methyl-trans-aconitate forming): acnD (HZS52_13815).
3. 2-Methyl-trans-aconitate <=> (Z)-But-2-ene-1,2,3-tricarboxylate (R11264, EC 5.3.3.-). Catalysed by 2-methylaconitate isomerase: prpF (HZS52_13820).
- Alternative to steps 2-3: 2-Methylcitrate <=> (Z)-But-2-ene-1,2,3-tricarboxylate. 2-Methylcitrate <=> (Z)-But-2-ene-1,2,3-tricarboxylate + H2O (R04424, EC 4.2.1.79). Catalysed by 2-methylcitrate dehydratase: prpD (HZS52_13825).
4. (Z)-But-2-ene-1,2,3-tricarboxylate <=> (2S,3R)-3-Hydroxybutane-1,2,3-tricarboxylate. (2S,3R)-3-Hydroxybutane-1,2,3-tricarboxylate <=> (Z)-But-2-ene-1,2,3-tricarboxylate + H2O (R04425, EC 4.2.1.99). Catalysed by aconitate hydratase 2 / 2-methylisocitrate dehydratase: acnB (HZS52_15905); aconitate hydratase A / 2-methylisocitrate dehydratase: acnA (HZS52_09590).
5. (2S,3R)-3-Hydroxybutane-1,2,3-tricarboxylate <=> Succinate. (2S,3R)-3-Hydroxybutane-1,2,3-tricarboxylate <=> Pyruvate + Succinate (R00409, EC 4.1.3.30). Catalysed by isocitrate/methylisocitrate lyase: HZS52_21765; methylisocitrate lyase: prpB (HZS52_13805).
6. Succinate <=> Fumarate. Quinone + Succinate <=> Hydroquinone + Fumarate (R02164, EC 1.3.5.1). Catalysed by succinate dehydrogenase flavoprotein subunit: HZS52_21980; succinate dehydrogenase iron-sulfur subunit: HZS52_21975; succinate dehydrogenase cytochrome b subunit: sdhC (HZS52_21990); succinate dehydrogenase membrane anchor subunit: sdhD (HZS52_21985).
7. Fumarate <=> (S)-Malate. (S)-Malate <=> Fumarate + H2O (R01082, EC 4.2.1.2). Catalysed by fumarate hydratase, class I: HZS52_17045; fumarate hydratase, class II: HZS52_15750.
8. (S)-Malate <=> Oxaloacetate. (S)-Malate + NAD+ <=> Oxaloacetate + NADH + H+ (R00342, EC 1.1.1.37). Catalysed by malate dehydrogenase: HZS52_20680.

Reaction sequence 2
1. Nicotinate <=> 6-Hydroxynicotinate. Nicotinate + H2O + 2 Ferricytochrome <=> 6-Hydroxynicotinate + 2 Ferrocytochrome + 2 H+ (R09473, EC 1.17.2.1). Catalysed by nicotinate dehydrogenase subunit A: HZS52_07560; nicotinate dehydrogenase subunit B: HZS52_07530, HZS52_07565.
2. 6-Hydroxynicotinate <=> 2,5-Dihydroxypyridine. 6-Hydroxynicotinate + NADH + Oxygen + H+ <=> 2,5-Dihydroxypyridine + NAD+ + CO2 + H2O (R08764, EC 1.14.13.114). Catalysed by 6-hydroxynicotinate 3-monooxygenase: HZS52_07555.
3. 2,5-Dihydroxypyridine <=> N-Formylmaleamic acid. 2,5-Dihydroxypyridine + Oxygen <=> N-Formylmaleamic acid (R09125, EC 1.13.11.9). Catalysed by 2,5-dihydroxypyridine 5,6-dioxygenase: HZS52_07580.
4. N-Formylmaleamic acid <=> Maleamate. N-Formylmaleamic acid + H2O <=> Maleamate + Formate (R09126, EC 3.5.1.106). Catalysed by N-formylmaleamate deformylase: HZS52_07550.
5. Maleamate <=> Maleic acid. Maleic acid + Ammonia <=> Maleamate + H2O (R03540, EC 3.5.1.107). Catalysed by maleamate amidohydrolase: HZS52_01085, HZS52_07540.
6. Maleic acid <=> Fumarate (R01087, EC 5.2.1.1). Catalysed by maleate isomerase: HZS52_07465, HZS52_07545.

Reaction sequence 3
1. L-Aspartate <=> 4-Phospho-L-aspartate. ATP + L-Aspartate <=> ADP + 4-Phospho-L-aspartate (R00480, EC 2.7.2.4). Catalysed by aspartate kinase: HZS52_00320.
2. 4-Phospho-L-aspartate <=> L-Aspartate 4-semialdehyde. L-Aspartate 4-semialdehyde + Orthophosphate + NADP+ <=> 4-Phospho-L-aspartate + NADPH + H+ (R02291, EC 1.2.1.11). Catalysed by aspartate-semialdehyde dehydrogenase: asd (HZS52_15605).
3. L-Aspartate 4-semialdehyde <=> L-2,4-Diaminobutanoate. L-Glutamate + L-Aspartate 4-semialdehyde <=> 2-Oxoglutarate + L-2,4-Diaminobutanoate (R06977, EC 2.6.1.76). Catalysed by diaminobutyrate-2-oxoglutarate transaminase: ectB (HZS52_16885); L-2,4-diaminobutyrate transaminase: HZS52_10975.
4. L-2,4-Diaminobutanoate <=> N(gamma)-Acetyldiaminobutyrate. L-2,4-Diaminobutanoate + Acetyl-CoA <=> N(gamma)-Acetyldiaminobutyrate + CoA (R06978, EC 2.3.1.178). Catalysed by L-2,4-diaminobutyric acid acetyltransferase: ectA (HZS52_16890).
5. N(gamma)-Acetyldiaminobutyrate <=> Ectoine. N(gamma)-Acetyldiaminobutyrate <=> H2O + Ectoine (R06979, EC 4.2.1.108). Catalysed by L-ectoine synthase: HZS52_16880.

Reaction sequence 4
1. D-Fructose 6-phosphate + D-Glyceraldehyde 3-phosphate <=> D-Erythrose 4-phosphate + D-Xylulose 5-phosphate (R01067, EC 2.2.1.1). Catalysed by transketolase: tkt (HZS52_04090), tkt (HZS52_11715), HZS52_11795, HZS52_11800.
2. D-Erythrose 4-phosphate + D-Fructose 6-phosphate <=> Sedoheptulose 7-phosphate + D-Glyceraldehyde 3-phosphate. Sedoheptulose 7-phosphate + D-Glyceraldehyde 3-phosphate <=> D-Erythrose 4-phosphate + D-Fructose 6-phosphate (R08575, EC 2.2.1.2). Catalysed by transaldolase: tal (HZS52_11720), tal (HZS52_16550), tal (HZS52_22095).
3. Sedoheptulose 7-phosphate + D-Glyceraldehyde 3-phosphate <=> D-Ribose 5-phosphate + D-Xylulose 5-phosphate (R01641, EC 2.2.1.1). Catalysed by transketolase: tkt, HZS52_11795, HZS52_11800.
4. D-Xylulose 5-phosphate <=> D-Ribulose 5-phosphate. D-Ribulose 5-phosphate <=> D-Xylulose 5-phosphate (R01529, EC 5.1.3.1). Catalysed by ribulose-phosphate 3-epimerase: rpe (HZS52_13610).
5. D-Ribulose 5-phosphate <=> D-Ribose 5-phosphate. D-Ribose 5-phosphate <=> D-Ribulose 5-phosphate (R01056, EC 5.3.1.6). Catalysed by ribose 5-phosphate isomerase A: rpiA (HZS52_04270); ribose 5-phosphate isomerase B: HZS52_11725.

Reaction sequence 5
1. beta-D-Glucose 6-phosphate <=> D-Glucono-1,5-lactone 6-phosphate. beta-D-Glucose 6-phosphate + NADP+ <=> D-Glucono-1,5-lactone 6-phosphate + NADPH + H+ (R02736, EC 1.1.1.363, 1.1.1.49). Catalysed by glucose-6-phosphate 1-dehydrogenase: zwf (HZS52_14610).
2. D-Glucono-1,5-lactone 6-phosphate <=> 6-Phospho-D-gluconate. D-Glucono-1,5-lactone 6-phosphate + H2O <=> 6-Phospho-D-gluconate (R02035, EC 3.1.1.31). Catalysed by 6-phosphogluconolactonase: pgl (HZS52_14615).
3. 6-Phospho-D-gluconate <=> 2-Dehydro-3-deoxy-6-phospho-D-gluconate. 6-Phospho-D-gluconate <=> 2-Dehydro-3-deoxy-6-phospho-D-gluconate + H2O (R02036, EC 4.2.1.12). Catalysed by phosphogluconate dehydratase: HZS52_14675.
4. 2-Dehydro-3-deoxy-6-phospho-D-gluconate <=> D-Glyceraldehyde 3-phosphate + Pyruvate (R05605, EC 4.1.2.14). Catalysed by 2-dehydro-3-deoxyphosphogluconate aldolase / (4S)-4-hydroxy-2-oxoglutarate aldolase: HZS52_14620.

Reaction sequence 6
1. Catechol <=> cis,cis-Muconate. Catechol + Oxygen <=> cis,cis-Muconate (R00817, EC 1.13.11.1). Catalysed by catechol 1,2-dioxygenase: catA (HZS52_05625).
2. cis,cis-Muconate <=> (S)-5-Oxo-2,5-dihydrofuran-2-acetate (R06989, EC 5.5.1.1). Catalysed by muconate cycloisomerase: HZS52_05615.
3. (S)-5-Oxo-2,5-dihydrofuran-2-acetate <=> 2-Oxo-2,3-dihydrofuran-5-acetate (R06990, EC 5.3.3.4). Catalysed by muconolactone D-isomerase: catC (HZS52_05620).
4. 2-Oxo-2,3-dihydrofuran-5-acetate <=> 3-Oxoadipate. 2-Oxo-2,3-dihydrofuran-5-acetate + H2O <=> 3-Oxoadipate (R02991, EC 3.1.1.24). Catalysed by 3-oxoadipate enol-lactonase: HZS52_08270; 3-oxoadipate enol-lactonase / 4-carboxymuconolactone decarboxylase: HZS52_05220.

Reaction sequence 7
1. Nitrate <=> Nitrite. Nitrite + Acceptor + H2O <=> Nitrate + Reduced acceptor (R00798, EC 1.7.99.-). Catalysed by nitrate reductase / nitrite oxidoreductase, alpha subunit: HZS52_17280; nitrate reductase / nitrite oxidoreductase, beta subunit: narH (HZS52_17275); nitrate reductase gamma subunit: narI (HZS52_17265). Alternatively: Nitrate + Hydroquinone <=> Nitrite + Quinone + H2O (R09497, EC 1.7.5.1). Catalysed by nitrate reductase / nitrite oxidoreductase, alpha subunit: HZS52_17280; nitrate reductase / nitrite oxidoreductase, beta subunit: narH; nitrate reductase gamma subunit: narI.
2. Nitrite <=> Ammonia. Ammonia + 3 NAD+ + 2 H2O <=> Nitrite + 3 NADH + 3 H+ (R00787, EC 1.7.1.15, 1.7.1.4). Catalysed by nitrite reductase (NADH) large subunit: nirB (HZS52_23160); nitrite reductase (NADH) small subunit: nirD (HZS52_23165); nitrite reductase [NAD(P)H] large subunit: HZS52_23155.

Reaction sequence 8 (genes listed for only part of it)
1. Ectoine <=> N(alpha)-Acetyl-L-2,4-diaminobutyrate. Ectoine + H2O <=> N(alpha)-Acetyl-L-2,4-diaminobutyrate (R09800, EC 3.5.4.44). Catalysed by ectoine hydrolase: doeA (HZS52_10955).
2. N(alpha)-Acetyl-L-2,4-diaminobutyrate <=> L-2,4-Diaminobutanoate. N(alpha)-Acetyl-L-2,4-diaminobutyrate + H2O <=> L-2,4-Diaminobutanoate + Acetate (R09801, EC 3.5.1.125). Catalysed by N2-acetyl-L-2,4-diaminobutanoate deacetylase: doeB (HZS52_10960).
3. L-2,4-Diaminobutanoate <=> L-Aspartate 4-semialdehyde. Reaction R06977 (ectB, HZS52_10975), as in step 3 of reaction sequence 3.
4. L-Aspartate 4-semialdehyde <=> L-Aspartate. Reaction R09805.

Reaction sequence 9
1. Acetyl-CoA <=> Acetyl phosphate. Acetyl-CoA + Orthophosphate <=> CoA + Acetyl phosphate (R00230, EC 2.3.1.8). Catalysed by phosphate acetyltransferase: pta (HZS52_22825).
2. Acetyl phosphate <=> Acetate. ATP + Acetate <=> ADP + Acetyl phosphate (R00315, EC 2.7.2.1). Catalysed by acetate kinase: HZS52_22820.

Reaction sequence 10 (genes listed for only part of it)
1. CO2 + D-Ribulose 1,5-bisphosphate <=> 3-Phospho-D-glycerate. Reaction R00024.
2. 3-Phospho-D-glycerate <=> 3-Phospho-D-glyceroyl phosphate. ATP + 3-Phospho-D-glycerate <=> ADP + 3-Phospho-D-glyceroyl phosphate (R01512, EC 2.7.2.3). Catalysed by phosphoglycerate kinase: HZS52_04110.
3. 3-Phospho-D-glyceroyl phosphate <=> D-Glyceraldehyde 3-phosphate. D-Glyceraldehyde 3-phosphate + Orthophosphate + NAD+ <=> 3-Phospho-D-glyceroyl phosphate + NADH + H+ (R01061, EC 1.2.1.12). Catalysed by glyceraldehyde 3-phosphate dehydrogenase (phosphorylating): gap (HZS52_14505), HZS52_15370.
4. D-Glyceraldehyde 3-phosphate <=> Glycerone phosphate (R01015, EC 5.3.1.1). Catalysed by triosephosphate isomerase (TIM): HZS52_02525.
5. D-Glyceraldehyde 3-phosphate + Glycerone phosphate <=> D-Fructose 1,6-bisphosphate. D-Fructose 1,6-bisphosphate <=> Glycerone phosphate + D-Glyceraldehyde 3-phosphate (R01068, EC 4.1.2.13). Catalysed by fructose-bisphosphate aldolase, class II: HZS52_04115; fructose-bisphosphate aldolase, class I: HZS52_08395.
6. D-Fructose 1,6-bisphosphate <=> D-Fructose 6-phosphate. Reaction R00762.
7. D-Fructose 6-phosphate + D-Glyceraldehyde 3-phosphate <=> D-Erythrose 4-phosphate + D-Xylulose 5-phosphate. Reaction R01067 (tkt, HZS52_11795, HZS52_11800), as in step 1 of reaction sequence 4.
8. D-Erythrose 4-phosphate + Glycerone phosphate <=> Sedoheptulose 1,7-bisphosphate. Sedoheptulose 1,7-bisphosphate <=> Glycerone phosphate + D-Erythrose 4-phosphate (R01829, EC 4.1.2.13). Catalysed by fructose-bisphosphate aldolase, class II: HZS52_04115; fructose-bisphosphate aldolase, class I: HZS52_08395.
9. From the product of step 7: D-Erythrose 4-phosphate + D-Fructose 6-phosphate <=> Sedoheptulose 7-phosphate + D-Glyceraldehyde 3-phosphate. Reaction R08575 (tal), as in step 2 of reaction sequence 4.
10. From the product of step 8: Sedoheptulose 1,7-bisphosphate <=> Sedoheptulose 7-phosphate. Reaction R01845.
11. Sedoheptulose 7-phosphate + D-Glyceraldehyde 3-phosphate <=> D-Ribose 5-phosphate + D-Xylulose 5-phosphate. Reaction R01641 (tkt, HZS52_11795, HZS52_11800), as in step 3 of reaction sequence 4.
12. D-Ribose 5-phosphate <=> D-Ribulose 5-phosphate. Reaction R01056 (rpiA, HZS52_11725), as in step 5 of reaction sequence 4.
13. From the product of step 11: D-Xylulose 5-phosphate <=> D-Ribulose 5-phosphate. Reaction R01529 (rpe), as in step 4 of reaction sequence 4.
14. D-Ribulose 5-phosphate <=> D-Ribulose 1,5-bisphosphate. ATP + D-Ribulose 5-phosphate <=> ADP + D-Ribulose 1,5-bisphosphate (R01523, EC 2.7.1.19). Catalysed by phosphoribulokinase: HZS52_13260.

Reaction sequence 11 (genes listed for only part of it)
1. beta-D-Glucose 6-phosphate <=> D-Glucono-1,5-lactone 6-phosphate. Reaction R02736 (zwf), as in step 1 of reaction sequence 5. Alternatively: beta-D-Glucose 6-phosphate + NAD+ <=> D-Glucono-1,5-lactone 6-phosphate + NADH + H+ (R10907, EC 1.1.1.363). Catalysed by glucose-6-phosphate 1-dehydrogenase: zwf.
2. D-Glucono-1,5-lactone 6-phosphate <=> 6-Phospho-D-gluconate. Reaction R02035 (pgl), as in step 2 of reaction sequence 5.
3. 6-Phospho-D-gluconate <=> D-Ribulose 5-phosphate. Reaction R01528 or R10221.
4. D-Ribulose 5-phosphate <=> D-Xylulose 5-phosphate. Reaction R01529 (rpe), as in step 4 of reaction sequence 4.
5. From the product of step 3: D-Ribulose 5-phosphate <=> D-Ribose 5-phosphate. Reaction R01056 (rpiA, HZS52_11725), as in step 5 of reaction sequence 4.
6. D-Ribose 5-phosphate + D-Xylulose 5-phosphate <=> Sedoheptulose 7-phosphate + D-Glyceraldehyde 3-phosphate. Reaction R01641 (tkt, HZS52_11795, HZS52_11800), as in step 3 of reaction sequence 4.
7. Sedoheptulose 7-phosphate + D-Glyceraldehyde 3-phosphate <=> D-Erythrose 4-phosphate + D-Fructose 6-phosphate. Reaction R08575 (tal), as in step 2 of reaction sequence 4.
8. D-Erythrose 4-phosphate + D-Xylulose 5-phosphate <=> D-Fructose 6-phosphate + D-Glyceraldehyde 3-phosphate. Reaction R01067 (tkt, HZS52_11795, HZS52_11800), as in step 1 of reaction sequence 4.
9. D-Fructose 6-phosphate <=> alpha-D-Glucose 6-phosphate. alpha-D-Glucose 6-phosphate <=> D-Fructose 6-phosphate (R13199, EC 5.3.1.9). Catalysed by glucose-6-phosphate isomerase: pgi (HZS52_14470), pgi (HZS52_19725).
10. alpha-D-Glucose 6-phosphate <=> beta-D-Glucose 6-phosphate (R02739, EC 5.1.3.15, 5.3.1.9). Catalysed by glucose-6-phosphate 1-epimerase: HZS52_21835; glucose-6-phosphate isomerase: pgi.

Reaction sequence 12 (genes listed for only part of it)
1. Acetyl-CoA <=> Pyruvate. Reaction R01196 or R10866.
2. Pyruvate <=> Phosphoenolpyruvate. ATP + Pyruvate + H2O <=> AMP + Phosphoenolpyruvate + Orthophosphate (R00199, EC 2.7.9.2). Catalysed by pyruvate, water dikinase: ppsA (HZS52_15885).
3. Phosphoenolpyruvate <=> Oxaloacetate. Orthophosphate + Oxaloacetate <=> H2O + Phosphoenolpyruvate + CO2 (R00345, EC 4.1.1.31). Catalysed by phosphoenolpyruvate carboxylase: ppc (HZS52_18725).
4. Oxaloacetate <=> (S)-Malate. Reaction R00342 (HZS52_20680), as in step 8 of reaction sequence 1.
5. (S)-Malate <=> Fumarate. Reaction R01082 (HZS52_17045, HZS52_15750), as in step 7 of reaction sequence 1.
6. Fumarate <=> Succinate. Reaction R02164 (HZS52_21980, HZS52_21975, sdhC, sdhD), as in step 6 of reaction sequence 1.
7. Succinate <=> Succinyl-CoA. ATP + Succinate + CoA <=> ADP + Orthophosphate + Succinyl-CoA (R00405, EC 6.2.1.5). Catalysed by succinyl-CoA synthetase alpha subunit: sucD (HZS52_21950); succinyl-CoA synthetase beta subunit: sucC (HZS52_21955).
8. Succinyl-CoA <=> 2-Oxoglutarate. Reaction R01197.
9. 2-Oxoglutarate <=> Isocitrate. Isocitrate + NADP+ <=> 2-Oxoglutarate + CO2 + NADPH + H+ (R00267, EC 1.1.1.42). Catalysed by isocitrate dehydrogenase: HZS52_21725.
10. Isocitrate <=> cis-Aconitate. Isocitrate <=> cis-Aconitate + H2O (R01900, EC 4.2.1.3). Catalysed by aconitate hydratase: acnA; aconitate hydratase 2 / 2-methylisocitrate dehydratase: acnB.
11. cis-Aconitate <=> Citrate. Citrate <=> cis-Aconitate + H2O (R01325, EC 4.2.1.3). Catalysed by aconitate hydratase: acnA; aconitate hydratase 2 / 2-methylisocitrate dehydratase: acnB.
12. Citrate <=> (3S)-Citryl-CoA. Reaction R01322.
13. (3S)-Citryl-CoA <=> Oxaloacetate + Acetyl-CoA. Reaction R00354.

Reaction sequence 13
1. Phenylacetic acid <=> Phenylacetyl-CoA. ATP + Phenylacetic acid + CoA <=> AMP + Diphosphate + Phenylacetyl-CoA (R02539, EC 6.2.1.30). Catalysed by phenylacetate-CoA ligase: paaF (HZS52_07025).
2. Phenylacetyl-CoA <=> 2-(1,2-Epoxy-1,2-dihydrophenyl)acetyl-CoA. Phenylacetyl-CoA + Oxygen + NADPH + H+ <=> 2-(1,2-Epoxy-1,2-dihydrophenyl)acetyl-CoA + H2O + NADP+ (R09838, EC 1.14.13.149). Catalysed by ring-1,2-phenylacetyl-CoA epoxidase subunit PaaA: paaA (HZS52_07020); ring-1,2-phenylacetyl-CoA epoxidase subunit PaaB: paaB (HZS52_07015); ring-1,2-phenylacetyl-CoA epoxidase subunit PaaC: paaC (HZS52_07010); ring-1,2-phenylacetyl-CoA epoxidase subunit PaaD: paaJ (HZS52_07005); ring-1,2-phenylacetyl-CoA epoxidase subunit PaaE: paaK (HZS52_07000).
3. 2-(1,2-Epoxy-1,2-dihydrophenyl)acetyl-CoA <=> 2-Oxepin-2(3H)-ylideneacetyl-CoA (R09837, EC 5.3.3.18). Catalysed by 2-(1,2-epoxy-1,2-dihydrophenyl)acetyl-CoA isomerase: HZS52_07040, HZS52_16350.
4. 2-Oxepin-2(3H)-ylideneacetyl-CoA <=> 3-Oxo-5,6-dehydrosuberyl-CoA semialdehyde. 2-Oxepin-2(3H)-ylideneacetyl-CoA + H2O <=> 3-Oxo-5,6-dehydrosuberyl-CoA semialdehyde (R09836, EC 3.3.2.12). Catalysed by oxepin-CoA hydrolase / 3-oxo-5,6-dehydrosuberyl-CoA semialdehyde dehydrogenase: paaZ (HZS52_06995).
5. 3-Oxo-5,6-dehydrosuberyl-CoA semialdehyde <=> 3-Oxo-5,6-dehydrosuberyl-CoA. 3-Oxo-5,6-dehydrosuberyl-CoA semialdehyde + NADP+ + H2O <=> 3-Oxo-5,6-dehydrosuberyl-CoA + NADPH + H+ (R09820, EC 1.2.1.91). Catalysed by oxepin-CoA hydrolase / 3-oxo-5,6-dehydrosuberyl-CoA semialdehyde dehydrogenase: paaZ.
6. 3-Oxo-5,6-dehydrosuberyl-CoA <=> 5-Carboxy-2-pentenoyl-CoA. 3-Oxo-5,6-dehydrosuberyl-CoA + CoA <=> 5-Carboxy-2-pentenoyl-CoA + Acetyl-CoA (R09839, EC 2.3.1.223). Catalysed by 2-(1,2-epoxy-1,2-dihydrophenyl)acetyl-CoA isomerase: HZS52_07040, HZS52_16350.
7. 5-Carboxy-2-pentenoyl-CoA <=> (3S)-3-Hydroxyadipyl-CoA. 5-Carboxy-2-pentenoyl-CoA + H2O <=> (3S)-3-Hydroxyadipyl-CoA (R06942, EC 4.2.1.17). Catalysed by 3-hydroxyacyl-CoA dehydrogenase / enoyl-CoA hydratase / 3-hydroxybutyryl-CoA epimerase / enoyl-CoA isomerase: fadB (HZS52_14200).
8. (3S)-3-Hydroxyadipyl-CoA <=> 3-Oxoadipyl-CoA. (3S)-3-Hydroxyadipyl-CoA + NAD+ <=> 3-Oxoadipyl-CoA + NADH + H+ (R06941, EC 1.1.1.157, 1.1.1.35). Catalysed by 3-hydroxybutyryl-CoA dehydrogenase: HZS52_05585, HZS52_16310, HZS52_22275; 3-hydroxyacyl-CoA dehydrogenase / enoyl-CoA hydratase / 3-hydroxybutyryl-CoA epimerase / enoyl-CoA isomerase: fadB.
9. 3-Oxoadipyl-CoA <=> Succinyl-CoA. Succinyl-CoA + Acetyl-CoA <=> CoA + 3-Oxoadipyl-CoA (R00829, EC 2.3.1.16, 2.3.1.174). Catalysed by acetyl-CoA acyltransferase: pcaF (HZS52_08260), fadA (HZS52_14205); 3-oxoadipyl-CoA thiolase: pcaF (HZS52_08260), pcaF (HZS52_05215).

Reaction sequence 14 (genes listed for only part of it)
1. L-Lysine <=> 5-Aminopentanamide. Reaction R00449.
2. 5-Aminopentanamide <=> 5-Aminopentanoate. Reaction R02273.
3. 5-Aminopentanoate <=> 5-Oxopentanoate. 5-Aminopentanoate + 2-Oxoglutarate <=> 5-Oxopentanoate + L-Glutamate (R02274, EC 2.6.1.48). Catalysed by 4-aminobutyrate aminotransferase / (S)-3-amino-2-methylpropionate transaminase / 5-aminovalerate transaminase: gabT (HZS52_00460), gabT (HZS52_08175).
4. 5-Oxopentanoate <=> Glutarate. 5-Oxopentanoate + NAD+ + H2O <=> Glutarate + NADH + H+ (R02401, EC 1.2.1.20). Catalysed by succinate-semialdehyde dehydrogenase / glutarate-semialdehyde dehydrogenase: HZS52_08170, HZS52_11610, HZS52_17960.
5. Glutarate + 2-Oxoglutarate <=> (S)-2-Hydroxyglutarate + Succinate. Reaction R12216.
6. (S)-2-Hydroxyglutarate <=> 2-Oxoglutarate. Reaction R12217.
7. From the product of step 4: Glutarate <=> Glutaryl-CoA. Glutarate + Succinyl-CoA <=> Glutaryl-CoA + Succinate (R13035, EC 2.8.3.-). Catalysed by glutaryl-CoA transferase: HZS52_08280.
8. Glutaryl-CoA <=> Crotonoyl-CoA. Glutaryl-CoA + Electron-transferring flavoprotein <=> Crotonoyl-CoA + Reduced electron-transferring flavoprotein + CO2 (R02488, EC 1.3.8.6). Catalysed by glutaryl-CoA dehydrogenase: HZS52_00440.
9. Crotonoyl-CoA <=> (S)-3-Hydroxybutanoyl-CoA. (S)-3-Hydroxybutanoyl-CoA <=> Crotonoyl-CoA + H2O (R03026, EC 4.2.1.17). Catalysed by 3-hydroxyacyl-CoA dehydrogenase / enoyl-CoA hydratase / 3-hydroxybutyryl-CoA epimerase / enoyl-CoA isomerase: fadB.
10. (S)-3-Hydroxybutanoyl-CoA <=> Acetoacetyl-CoA. (S)-3-Hydroxybutanoyl-CoA + NAD+ <=> Acetoacetyl-CoA + NADH + H+ (R01975, EC 1.1.1.35). Catalysed by 3-hydroxyacyl-CoA dehydrogenase / enoyl-CoA hydratase / 3-hydroxybutyryl-CoA epimerase / enoyl-CoA isomerase: fadB; 3-hydroxyacyl-CoA dehydrogenase: HZS52_08255, HZS52_16365.
11. Acetoacetyl-CoA <=> Acetyl-CoA. 2 Acetyl-CoA <=> CoA + Acetoacetyl-CoA (R00238, EC 2.3.1.16, 2.3.1.9). Catalysed by acetyl-CoA C-acetyltransferase: HZS52_02435, HZS52_14060, bktB (HZS52_14160), HZS52_17615; acetyl-CoA acyltransferase: pcaF, fadA.

Reaction sequence 15 (genes listed for only part of it)
1. Glycine <=> L-Serine. 5,10-Methylenetetrahydrofolate + Glycine + H2O <=> Tetrahydrofolate + L-Serine (R00945, EC 2.1.2.1). Catalysed by glycine hydroxymethyltransferase: HZS52_07175, HZS52_21120.
2. L-Serine <=> Hydroxypyruvate. Reaction R00588.
3. Hydroxypyruvate <=> D-Glycerate. D-Glycerate + NAD+ <=> Hydroxypyruvate + NADH + H+ (R01388, EC 1.1.1.29, 1.1.1.81). Catalysed by glycerate dehydrogenase: HZS52_17015; glyoxylate/hydroxypyruvate reductase: HZS52_07415, HZS52_10950, HZS52_22775.
4. D-Glycerate <=> 2-Phospho-D-glycerate. D-Glycerate + ATP <=> 2-Phospho-D-glycerate + ADP (R08572, EC 2.7.1.165). Catalysed by glycerate 2-kinase: HZS52_09940.
5. 2-Phospho-D-glycerate <=> Phosphoenolpyruvate. 2-Phospho-D-glycerate <=> Phosphoenolpyruvate + H2O (R00658, EC 4.2.1.11). Catalysed by enolase 1/2/3: eno (HZS52_00355).
6. Phosphoenolpyruvate <=> Oxaloacetate. Reaction R00345 (ppc), as in step 3 of reaction sequence 12.
7. Oxaloacetate <=> (S)-Malate. Reaction R00342 (HZS52_20680), as in step 8 of reaction sequence 1.
8. (S)-Malate <=> L-Malyl-CoA. Reaction R01256.
9. L-Malyl-CoA <=> Glyoxylate. Reaction R00473.
10. Glyoxylate <=> Glycine. Reaction R00588.

Reaction sequence 16
1. Sulfate <=> Adenylyl sulfate. ATP + Sulfate <=> Diphosphate + Adenylyl sulfate (R00529, EC 2.7.7.4). Catalysed by bifunctional enzyme CysN/CysC: cysN (HZS52_20450); sulfate adenylyltransferase subunit 1: cysN (HZS52_19790); sulfate adenylyltransferase subunit 2: cysD (HZS52_19795).
2. Adenylyl sulfate <=> 3'-Phosphoadenylyl sulfate. ATP + Adenylyl sulfate <=> ADP + 3'-Phosphoadenylyl sulfate (R00509, EC 2.7.1.25). Catalysed by bifunctional enzyme CysN/CysC: cysN.
3. 3'-Phosphoadenylyl sulfate <=> Sulfite. Thioredoxin + 3'-Phosphoadenylyl sulfate <=> Thioredoxin disulfide + Sulfite + Adenosine 3',5'-bisphosphate (R02021, EC 1.8.4.8). Catalysed by phosphoadenosine phosphosulfate reductase: HZS52_13790.
4. Sulfite <=> Hydrogen sulfide. Hydrogen sulfide + 3 NADP+ + 3 H2O <=> Sulfite + 3 NADPH + 3 H+ (R00858, EC 1.8.1.2). Catalysed by sulfite reductase (NADPH) hemoprotein beta-component: HZS52_16815.

Reaction sequence 17 (genes listed for only part of it)
1. Nitrate <=> Nitrite. Reaction R00798 (HZS52_17280, narH, narI), as in step 1 of reaction sequence 7.
2. Nitrite <=> Nitric oxide. Reaction R00783 or R00785.
3. Nitric oxide <=> Nitrous oxide. 2 Nitric oxide + 2 Ferrocytochrome c + 2 H+ <=> Nitrous oxide + 2 Ferricytochrome c + H2O (R00294, EC 1.7.2.5). Catalysed by nitric oxide reductase subunit B: HZS52_17365.
4. Nitrous oxide <=> Nitrogen. Nitrogen + 2 Ferricytochrome c + H2O <=> Nitrous oxide + 2 Ferrocytochrome c + 2 H+ (R02804, EC 1.7.2.4). Catalysed by nitrous-oxide reductase: HZS52_17395.

Reaction sequence 18 (genes listed for only part of it)
1. S,S-Dimethyl-beta-propiothetin <=> 3-(Methylthio)propanoate. Reaction R10333.
2. 3-(Methylthio)propanoate <=> 3-(Methylthio)propanoyl-CoA. ATP + 3-(Methylthio)propanoate + CoA <=> AMP + Diphosphate + 3-(Methylthio)propanoyl-CoA (R10820, EC 6.2.1.44). Catalysed by 3-(methylthio)propionyl---CoA ligase: HZS52_22280.
3. 3-(Methylthio)propanoyl-CoA <=> 3-(Methylthio)acryloyl-CoA. 3-(Methylthio)propanoyl-CoA + Acceptor <=> 3-(Methylthio)acryloyl-CoA + Reduced acceptor (R11130, EC 1.3.99.41). Catalysed by 3-(methylsulfanyl)propanoyl-CoA dehydrogenase: HZS52_14080, HZS52_22285.
4. 3-(Methylthio)acryloyl-CoA <=> Methanethiol + Acetaldehyde. Reaction R10936.

Further reactions
- Acetyl-CoA <=> Malonyl-CoA. ATP + Acetyl-CoA + HCO3- <=> ADP + Orthophosphate + Malonyl-CoA (R00742, EC 6.4.1.2). Catalysed by acetyl-CoA carboxylase, biotin carboxylase subunit: accC (HZS52_17935); acetyl-CoA carboxylase carboxyl transferase subunit alpha: accA (HZS52_01360); acetyl-CoA carboxylase carboxyl transferase subunit beta: HZS52_15635; acetyl-CoA carboxylase biotin carboxyl carrier protein: HZS52_17930.
- 3-Hydroxypropionyl-CoA <=> Propenoyl-CoA. 3-Hydroxypropionyl-CoA <=> Propenoyl-CoA + H2O (R03045, EC 4.2.1.17). Catalysed by 3-hydroxyacyl-CoA dehydrogenase / enoyl-CoA hydratase / 3-hydroxybutyryl-CoA epimerase / enoyl-CoA isomerase: fadB.
- (S)-Methylmalonyl-CoA <=> (R)-Methylmalonyl-CoA. (R)-Methylmalonyl-CoA <=> (S)-Methylmalonyl-CoA (R02765, EC 5.1.99.1). Catalysed by methylmalonyl-CoA/ethylmalonyl-CoA epimerase: HZS52_05125.
- 2-Hydroxymuconate <=> gamma-Oxalocrotonate (R03966, EC 5.3.2.6). Catalysed by 4-oxalocrotonate tautomerase: HZS52_05505, HZS52_22735.
- 2-Hydroxy-5-methyl-cis,cis-muconate <=> 2-Oxo-5-methyl-cis-muconate (R05389, EC 5.3.2.6). Catalysed by 4-oxalocrotonate tautomerase: HZS52_05505, HZS52_22735.
- Acetoacetyl-CoA <=> (R)-3-Hydroxybutanoyl-CoA. (R)-3-Hydroxybutanoyl-CoA + NADP+ <=> Acetoacetyl-CoA + NADPH + H+ (R01977, EC 1.1.1.36). Catalysed by acetoacetyl-CoA reductase: phbB (HZS52_01745).
- (2S)-Ethylmalonyl-CoA <=> (2R)-Ethylmalonyl-CoA (R09979, EC 5.1.99.1). Catalysed by methylmalonyl-CoA/ethylmalonyl-CoA epimerase: HZS52_05125.
- Oxaloacetate + Acetyl-CoA <=> Citrate. Citrate + CoA <=> Acetyl-CoA + H2O + Oxaloacetate (R00351, EC 2.3.3.1, 2.3.3.5). Catalysed by citrate synthase: gltA (HZS52_21995); 2-methylcitrate synthase: prpC.
- Isocitrate <=> Oxalosuccinate. Isocitrate + NADP+ <=> Oxalosuccinate + NADPH + H+ (R01899, EC 1.1.1.42). Catalysed by isocitrate dehydrogenase: HZS52_21725.
- Oxalosuccinate <=> 2-Oxoglutarate. Oxalosuccinate <=> 2-Oxoglutarate + CO2 (R00268, EC 1.1.1.42). Catalysed by isocitrate dehydrogenase: HZS52_21725.
- 2-Oxoglutarate <=> L-Glutamate. L-Glutamate + NADP+ + H2O <=> 2-Oxoglutarate + Ammonia + NADPH + H+ (R00248, EC 1.4.1.13, 1.4.1.4). Catalysed by glutamate dehydrogenase (NADP+): gdhA (HZS52_07060); glutamate synthase (NADPH) large chain: gltB (HZS52_00375); glutamate synthase (NADPH) small chain: HZS52_00370.
- L-Lysine <=> D-Lysine (R00460, EC 5.1.1.10). Catalysed by amino-acid racemase: HZS52_22230.
- D-Lysine <=> 6-Amino-2-oxohexanoate (R13034). Catalysed by D-lysine oxidase: HZS52_17090.
- 2-Oxoadipate <=> (R)-2-Hydroxyglutarate. 2-Oxoadipate + Oxygen <=> (R)-2-Hydroxyglutarate + CO2 (R13011, EC 1.13.11.93). Catalysed by 2-oxoadipate dioxygenase/decarboxylase: HZS52_05110.
- trans-3-Hydroxycinnamate <=> trans-2,3-Dihydroxycinnamate. trans-3-Hydroxycinnamate + Oxygen + NADH + H+ <=> trans-2,3-Dihydroxycinnamate + H2O + NAD+ (R06787, EC 1.14.13.127). Catalysed by 3-(3-hydroxy-phenyl)propionate hydroxylase: HZS52_06965.
- 4-Methylbenzyl alcohol <=> p-Tolualdehyde. 4-Methylbenzyl alcohol + NAD+ <=> p-Tolualdehyde + NADH + H+ (R05282, EC 1.1.1.90). Catalysed by aryl-alcohol dehydrogenase: HZS52_05390.
- 2-Methylbenzyl alcohol <=> 2-Methylbenzaldehyde. 2-Methylbenzyl alcohol + NAD+ <=> 2-Methylbenzaldehyde + NADH + H+ (R05348, EC 1.1.1.90). Catalysed by aryl-alcohol dehydrogenase: HZS52_05390.
- 3-Methylbenzyl alcohol <=> 3-Methylbenzaldehyde. 3-Methylbenzyl alcohol + NAD+ <=> 3-Methylbenzaldehyde + NADH + H+ (R05347, EC 1.1.1.90). Catalysed by aryl-alcohol dehydrogenase: HZS52_05390.
- Acetate <=> Acetyl-CoA. ATP + Acetate + CoA <=> AMP + Diphosphate + Acetyl-CoA (R00235, EC 6.2.1.1). Catalysed by acetyl-CoA synthetase: acs (HZS52_10365), HZS52_14070.
- 10-Formyltetrahydrofolate <=> 5,10-Methenyltetrahydrofolate. 5,10-Methenyltetrahydrofolate + H2O <=> 10-Formyltetrahydrofolate + H+ (R01655, EC 3.5.4.9). Catalysed by methylenetetrahydrofolate dehydrogenase (NADP+) / methenyltetrahydrofolate cyclohydrolase: folD (HZS52_17120).
- 5,10-Methenyltetrahydrofolate <=> 5,10-Methylenetetrahydrofolate. 5,10-Methylenetetrahydrofolate + NADP+ <=> 5,10-Methenyltetrahydrofolate + NADPH (R01220, EC 1.5.1.5). Catalysed by methylenetetrahydrofolate dehydrogenase (NADP+) / methenyltetrahydrofolate cyclohydrolase: folD.
- 5,10-Methylenetetrahydrofolate <=> 5-Methyltetrahydrofolate. 5-Methyltetrahydrofolate + NAD+ <=> 5,10-Methylenetetrahydrofolate + NADH + H+ (R07168, EC 1.5.1.54). Catalysed by methylenetetrahydrofolate reductase (NADH): metF (HZS52_04070).
- (2R)-3-Sulfolactate <=> 3-Sulfopyruvate. (2R)-3-Sulfolactate + NAD+ <=> 3-Sulfopyruvate + NADH + H+ (R07136, EC 1.1.1.37). Catalysed by malate dehydrogenase: HZS52_20680.
- D-Galactonate <=> 2-Dehydro-3-deoxy-D-galactonate. D-Galactonate <=> 2-Dehydro-3-deoxy-D-galactonate + H2O (R03033, EC 4.2.1.6). Catalysed by galactonate dehydratase: dgoD (HZS52_14650), HZS52_19575.
- D-Galacturonate <=> D-Tagaturonate (R01983, EC 5.3.1.12). Catalysed by glucuronate isomerase: uxaC (HZS52_19970).
- 3-Oxopropanoate <=> Acetyl-CoA. 3-Oxopropanoate + CoA + NAD+ <=> Acetyl-CoA + CO2 + NADH + H+ (R00705, EC 1.2.1.18, 1.2.1.27). Catalysed by malonate-semialdehyde dehydrogenase (acetylating) / methylmalonate-semialdehyde dehydrogenase: HZS52_07755, HZS52_08225, HZS52_11625, HZS52_12100.
- 3-Oxopropanoate <=> Acetyl-CoA. 3-Oxopropanoate + CoA + NADP+ <=> Acetyl-CoA + CO2 + NADPH + H+ (R00706, EC 1.2.1.18). Catalysed by malonate-semialdehyde dehydrogenase (acetylating) / methylmalonate-semialdehyde dehydrogenase: HZS52_07755, HZS52_08225, HZS52_11625, HZS52_12100.
- D-Fructose 6-phosphate <=> D-Fructose 1,6-bisphosphate. ATP + D-Fructose 6-phosphate <=> ADP + D-Fructose 1,6-bisphosphate (R00756, EC 2.7.1.11). Catalysed by ATP-dependent phosphofructokinase / diphosphate-dependent phosphofructokinase: HZS52_17885.
- Oxaloacetate <=> Phosphoenolpyruvate. ATP + Oxaloacetate <=> ADP + Phosphoenolpyruvate + CO2 (R00341, EC 4.1.1.49). Catalysed by phosphoenolpyruvate carboxykinase (ATP): HZS52_20805.
- (S)-Malate <=> Pyruvate + CO2. (S)-Malate + NADP+ <=> Pyruvate + CO2 + NADPH + H+ (R00216, EC 1.1.1.40). Catalysed by malate dehydrogenase (oxaloacetate-decarboxylating)(NADP+): HZS52_10205.
- Benzyl alcohol <=> Benzaldehyde. Benzyl alcohol + NAD+ <=> Benzaldehyde + NADH + H+ (R01763, EC 1.1.1.90). Catalysed by aryl-alcohol dehydrogenase: HZS52_05390.
- Nitrite <=> Ammonia. Ammonia + 3 NADP+ + 2 H2O <=> Nitrite + 3 NADPH + 3 H+ (R00789, EC 1.7.1.4). Catalysed by nitrite reductase [NAD(P)H] large subunit: HZS52_23155.
- Thiosulfate <=> Tetrathionate. 2 Thiosulfate + 2 Ferricytochrome c <=> Tetrathionate + 2 Ferrocytochrome c (R00029, EC 1.8.2.2). Catalysed by thiosulfate dehydrogenase: HZS52_20910.
- Acetaldehyde <=> Acetate. Acetaldehyde + NAD+ + H2O <=> Acetate + NADH + H+ (R00710, EC 1.2.1.3). Catalysed by aldehyde dehydrogenase (NAD+): HZS52_07955, HZS52_17900.
- Acetaldehyde <=> Acetate. Acetaldehyde + NADP+ + H2O <=> Acetate + NADPH + H+ (R00711, EC 1.2.1.-). Catalysed by aldehyde dehydrogenase: HZS52_10785.
- Glycolate <=> Glyoxylate. Glycolate + NADP+ <=> Glyoxylate + NADPH + H+ (R00465, EC 1.1.1.79). Catalysed by glyoxylate/hydroxypyruvate reductase: HZS52_07415, HZS52_10950, HZS52_22775.
- Glycolate <=> Glyoxylate. Glycolate + Oxygen <=> Glyoxylate + Hydrogen peroxide (R00475, EC 1.1.3.15). Catalysed by glycolate dehydrogenase FAD-linked subunit: glcD (HZS52_10510); glycolate dehydrogenase FAD-binding subunit: glcE (HZS52_10505); glycolate dehydrogenase iron-sulfur subunit: glcF (HZS52_10500).
- Glycolate <=> Glyoxylate. Glycolate + Acceptor <=> Glyoxylate + Reduced acceptor (R00476, EC 1.1.99.14). Catalysed by glycolate dehydrogenase FAD-linked subunit: glcD; glycolate dehydrogenase FAD-binding subunit: glcE; glycolate dehydrogenase iron-sulfur subunit: glcF.
- Glycolate <=> Glyoxylate. Glycolate + NAD+ <=> Glyoxylate + NADH + H+ (R00717, EC 1.1.1.29). Catalysed by glycerate dehydrogenase: HZS52_17015.
- Fumarate + Acetoacetate <=> 4-Fumarylacetoacetate. Acetoacetate + Fumarate <=> 4-Fumarylacetoacetate + H2O (R01364, EC 3.7.1.2). Catalysed by fumarylacetoacetate (FAA) hydrolase: HZS52_06950.
- (S)-Malate <=> Glyoxylate. (S)-Malate + CoA <=> Acetyl-CoA + H2O + Glyoxylate (R00472, EC 2.3.3.9). Catalysed by malate synthase: HZS52_05905.
- Pyruvate <=> Phosphoenolpyruvate. ATP + Pyruvate <=> ADP + Phosphoenolpyruvate (R00200, EC 2.7.1.40). Catalysed by pyruvate kinase: pyk (HZS52_10635), pyk (HZS52_14500).
- Phosphonoacetaldehyde <=> Acetaldehyde. Phosphonoacetaldehyde + H2O <=> Acetaldehyde + Orthophosphate (R00747, EC 3.11.1.1). Catalysed by phosphonoacetaldehyde hydrolase: HZS52_07660.
- Pyruvate <=> Acetyl-CoA. Pyruvate + CoA + NAD+ <=> Acetyl-CoA + CO2 + NADH + H+ (R00209, EC 1.2.1.104). Catalysed by pyruvate dehydrogenase E1 component: aceE (HZS52_10325); dihydrolipoyl dehydrogenase: lpdA (HZS52_21960); pyruvate dehydrogenase E2 component (dihydrolipoyllysine-residue acetyltransferase): aceF (HZS52_10330).
- Pyruvate + Succinate semialdehyde <=> 2,4-Dihydroxyhept-2-enedioate. Succinate semialdehyde + Pyruvate <=> 2,4-Dihydroxyhept-2-enedioate (R01647, EC 4.1.2.52). Catalysed by 4-hydroxy-2-oxoheptanedioate aldolase: hpaI (HZS52_08980), HZS52_11770.
- Succinate semialdehyde <=> Succinate. Succinate semialdehyde + NAD+ + H2O <=> Succinate + NADH + H+ (R00713, EC 1.2.1.16). Catalysed by succinate-semialdehyde dehydrogenase / glutarate-semialdehyde dehydrogenase: HZS52_08170, HZS52_11610, HZS52_17960.
- Succinate semialdehyde <=> Succinate. Succinate semialdehyde + NADP+ + H2O <=> Succinate + NADPH + H+ (R00714, EC 1.2.1.16, 1.2.1.79). Catalysed by succinate-semialdehyde dehydrogenase / glutarate-semialdehyde dehydrogenase: HZS52_08170, HZS52_11610, HZS52_17960.
- (S)-3-Hydroxybutanoyl-CoA <=> Acetoacetyl-CoA. (S)-3-Hydroxybutanoyl-CoA + NADP+ <=> Acetoacetyl-CoA + NADPH + H+ (R01976, EC 1.1.1.157). Catalysed by 3-hydroxybutyryl-CoA dehydrogenase: HZS52_05585, HZS52_16310, HZS52_22275.
- 4-Methylcatechol <=> 3-Methyl-cis,cis-hexadienedioate. 4-Methylcatechol + Oxygen <=> 3-Methyl-cis,cis-hexadienedioate (R05299, EC 1.13.11.1). Catalysed by catechol 1,2-dioxygenase: catA.
- 3-Methyl-cis,cis-hexadienedioate <=> 3-Methylmuconolactone (R09229, EC 5.5.1.1). Catalysed by muconate cycloisomerase: HZS52_05615.

This pathway is Microbial metabolism in diverse environments - Vreelandella titanicae.
KEGG pathway htt01120
Class: Pathway map
